1316410.3 (emmamglass/Bacterial_Pathogens_GENRE_Database): Tryptophan metabolism
Organism: Streptococcus sp. HSISS1
6 reactions and 7 genes.
The model file names no subsystems; reactions are grouped by the subsystem or pathway that their identifiers have in BiGG, VMH, KEGG or MetaCyc, so a group may be only a fragment of its pathway.
Identifiers like lagg:B0E33_10030 are KEGG genes, often of other species, which seem to stand in for this genome's matching genes.

- Indole-3-acetamide + H2O -> Indoleacetate + NH3 in the cytosol. Indole Acetamide Hydrolase (EC 3.5.1.4), encoded by lagg:B0E33_10030 or fbt:D770_25305 or ssah:HSISS4_00959 or vei:Veis_0353.
- o-Aminomuconate + H2O -> NH3 + 4-Oxalocrotonate in the cytosol. 2-Aminomuconate Aminohydrolase (EC 3.5.99.5), encoded by mmai:sS8_3505.
- N-Formylkynurenine + H2O <-> L-Kynurenine + Formate + H+ in the cytosol. Arylformamidase (EC 3.5.1.9), encoded by smu:SMU_1172c.
- 5-Hydroxy-N-formylkynurenine + H2O <-> 5-Hydroxykynurenine + Formate + H+ in the cytosol. Aryl-formylamine amidohydrolase (EC 3.5.1.9), encoded by smu:SMU_1172c.
- Formylanthranilate + H2O <-> Formate + H+ + Anthranilate in the cytosol. N-Formylanthranilate amidohydrolase (EC 3.5.1.9), encoded by smu:SMU_1172c.
- Serotonin + Acetyl-CoA -> N-Acetylserotonin + CoA + H+ in the cytosol. Acetyl-CoA:aralkylamine N-acetyltransferase (EC 2.3.1.87), encoded by pcm:AY601_2531.

Genes: lagg:B0E33_10030, fbt:D770_25305, ssah:HSISS4_00959, vei:Veis_0353, mmai:sS8_3505, smu:SMU_1172c, pcm:AY601_2531